Organism: Rattus norvegicus
Category: Metabolic

## Summary
A triglyceride (TG, triacylglycerol, TAG, or triacylglyceride) is an ester derived from glycerol and three fatty acids. Triglycerides are the main constituents of body fat in humans and other animals, as well as vegetable fat. They are also present in the blood to enable the bidirectional transference of adipose fat and blood glucose from the liver, and are a major component of human skin oils (Wikipedia). De novo biosynthesis of triglycerides is also known as the phosphatidic acid pathway, and it is mainly associated with the liver and adipose tissue. All membrane-localized enzymes are coloured dark green in the image. First, dihydroxyacetone phosphate (or glycerone phosphate) from glycolysis is used by the cytosolic enzyme glycerol-3-phosphate dehydrogenase [NAD(+)] to synthesize sn-glycerol 3-phosphate. Second, the mitochondrial outer membrane enzyme glycerol-3-phosphate acyltransferase esterifies an acyl-group to the sn-1 position of sn-glycerol 3-phosphate to form 1-acyl-sn-glycerol 3-phosphate (lysophosphatidic acid or LPA). The next three steps are localized to the endoplasmic reticulum membrane. The enzyme 1-acyl-sn-glycerol-3-phosphate acyltransferase converts LPA into phosphatidic acid (1,2-diacyl-sn-glycerol 3-phosphate) by esterifying an acyl-group to the sn-2 position of the glycerol backbone. Next, magnesium-dependent phosphatidate phosphatase catalyzes the conversion of phosphatidic acid into diacylglycerol. Last, the enzyme diacylglycerol O-acyltransferase synthesizes triacylglycerol from diacylglycerol and a fatty acyl-CoA.

## Reactions and transport
1. NADH + Dihydroxyacetone phosphate + Hydrogen Ion => NAD + Glycerol 3-phosphate; catalysed by Glycerol-3-phosphate dehydrogenase [NAD(+)], cytoplasmic (Gpd1l)
2. Pentadecanoyl-CoA + Glycerol 3-phosphate => Coenzyme A + LPA(15:0/0:0); catalysed by Glycerol-3-phosphate acyltransferase 2, mitochondrial (Gpat2)
3. Transport: LPA(15:0/0:0) [Mitochondrial Outer Membrane] => LPA(15:0/0:0) [Endoplasmic Reticulum Membrane]
4. Pentadecanoyl-CoA + LPA(15:0/0:0) => Coenzyme A + PA(15:0/15:0); catalysed by 1-acylglycerol-3-phosphate O-acyltransferase 1
5. Water + PA(15:0/15:0) => Phosphate + DG(15:0/15:0/0:0); catalysed by Lipin 2
6. Eicosadienoyl-CoA + DG(15:0/15:0/0:0) => Coenzyme A + TG(15:0/15:0/20:2(11Z,14Z)); catalysed by Diacylglycerol O-acyltransferase (Dgat1)

## Linked pathways
Glycolysis via Dihydroxyacetone phosphate

## Proteins
Glycerol-3-phosphate dehydrogenase [NAD(+)] (Gpd1l, D3ZAP9); Glycerol-3-phosphate acyltransferase 2, mitochondrial (Gpat2, D3ZI76); 1-acylglycerol-3-phosphate O-acyltransferase 1; Lipin 2; Diacylglycerol O-acyltransferase 1 (Dgat1, Q9ERM3)

## Metabolites
Coenzyme A; DG(15:0/15:0/0:0); Dihydroxyacetone phosphate; Eicosadienoyl-CoA; Glycerol 3-phosphate; Hydrogen Ion; LPA(15:0/0:0); NAD; NADH; PA(15:0/15:0); Pentadecanoyl-CoA; Phosphate; TG(15:0/15:0/20:2(11Z,14Z)); Water

Pathway: De Novo Triacylglycerol Biosynthesis TG(15:0/15:0/20:2(11Z,14Z)) (SMP0088768, PW089787)